Model Exported from COBRA Toolbox (hongzhonglu/yeast_GEM_multi_omics_analysis): Glycolysis / gluconeogenesis
Organism: Saccharomyces cerevisiae S288C
26 reactions and 42 genes.

1. mitochondrial alcohol dehydrogenase
   acetaldehyde + H+ + NADH -> ethanol + NAD  (cytoplasm)
   Genes: ADH4 [YGL256W] or ADH3 [YMR083W]

2. aldehyde dehydrogenase (acetylaldehyde, NAD)
   acetaldehyde + H2O + NAD -> acetate + 2 H+ + NADH  (cytoplasm)
   Genes: ALD4 [YOR374W]

3. D-fructose 1-phosphate D-glyceraldehyde-3-phosphate-lyase
   D-fructose 1-phosphate <-> D-glyceraldehyde + dihydroxyacetone phosphate  (cytoplasm)
   Genes: FBA1 [YKL060C]

4. fructose-bisphosphate aldolase
   D-fructose 1,6-bisphosphate <-> dihydroxyacetone phosphate + glyceraldehyde 3-phosphate  (cytoplasm)
   Genes: FBA1 [YKL060C]

5. sedoheptulose 1,7-bisphosphate D-glyceraldehyde-3-phosphate-lyase
   sedoheptulose 1,7-bisphosphate <-> D-erythrose 4-phosphate + dihydroxyacetone phosphate  (cytoplasm)
   Genes: FBA1 [YKL060C]

6. triose-phosphate isomerase
   dihydroxyacetone phosphate <-> glyceraldehyde 3-phosphate  (cytoplasm)
   Genes: TPI1 [YDR050C]

7. glyceraldehyde-3-phosphate dehydrogenase
   glyceraldehyde 3-phosphate + NAD + phosphate <-> 1,3-bisphospho-D-glycerate + H+ + NADH  (cytoplasm)
   Genes: TDH3 [YGR192C] or TDH1 [YJL052W] or TDH2 [YJR009C]

8. diphosphoglyceromutase
   1,3-bisphospho-D-glycerate <-> 2,3-bisphospho-D-glyceric acid + H+  (cytoplasm)
   Genes: GPM1 [YKL152C]

9. phosphoglycerate kinase
   1,3-bisphospho-D-glycerate + ADP <-> 3-phosphonato-D-glycerate(3-) + ATP  (cytoplasm)
   Genes: PGK1 [YCR012W]

10. phosphoglycerate mutase
   3-phosphonato-D-glycerate(3-) <-> 2-phospho-D-glyceric acid  (cytoplasm)
   Genes: YOR283W or GPM1 [YKL152C]

11. enolase
   2-phospho-D-glyceric acid <-> H2O + phosphoenolpyruvate  (cytoplasm)
   Genes: ERR2 [YPL281C] or ENO1 [YGR254W] or ENO2 [YHR174W] or ERR3 [YMR323W] or ERR1 [YOR393W]

12. pyruvate kinase
   ADP + H+ + phosphoenolpyruvate -> ATP + pyruvate  (cytoplasm)
   Genes: CDC19 [YAL038W] or PYK2 [YOR347C]

13. pyruvate decarboxylase
   H+ + pyruvate -> acetaldehyde + CO2  (cytoplasm)
   Genes: PDC6 [YGR087C] or PDC1 [YLR044C] or PDC5 [YLR134W]

14. aldehyde dehydrogenase (acetaldehyde, NADP)
   acetaldehyde + H2O + NADP(+) -> acetate + 2 H+ + NADPH  (cytoplasm)
   Genes: ALD6 [YPL061W]

15. pyruvate decarboxylase (acetoin-forming)
   acetaldehyde + H+ + pyruvate -> (R)-acetoin + CO2  (cytoplasm)
   Genes: PDC6 [YGR087C] or PDC1 [YLR044C] or PDC5 [YLR134W]

16. alcohol dehydrogenase, (acetaldehyde to ethanol)
   acetaldehyde + H+ + NADH -> ethanol + NAD  (cytoplasm)
   Genes: ADH5 [YBR145W] or ADH1 [YOL086C]

17. acetaldehyde dehydrogenase
   acetaldehyde + H2O + NAD -> acetate + 2 H+ + NADH  (cytoplasm)
   Genes: HFD1 [YMR110C] or ALD2 [YMR170C] or ALD5 [YER073W] or ALD4 [YOR374W]
   Note: MetaNetX ID curated (PR #220) | KEGG ID curated (PR #220) | model.S(601,851) curated (PR #222)

18. hexokinase (D-fructose:ATP)
   ATP + D-fructose -> ADP + D-fructose 6-phosphate + H+  (cytoplasm)
   Genes: NGK1 [YLR446W] or HXK1 [YFR053C] or HXK2 [YGL253W]

19. glucose-6-phosphate isomerase
   D-glucose 6-phosphate <-> D-fructose 6-phosphate  (cytoplasm)
   Genes: PGI1 [YBR196C]
   Note: alternative MetaNetX ID MNXR130328 (PR #220)

20. phosphofructokinase
   ATP + D-fructose 6-phosphate -> ADP + D-fructose 1,6-bisphosphate + H+  (cytoplasm)
   Genes: PFK1 [YGR240C] and PFK2 [YMR205C]

21. hexokinase (D-glucose:ATP)
   ATP + D-glucose -> ADP + D-glucose 6-phosphate + H+  (cytoplasm)
   Genes: NGK1 [YLR446W] or GLK1 [YCL040W] or HXK1 [YFR053C] or HXK2 [YGL253W] or EMI2 [YDR516C]

22. hexokinase (D-mannose:ATP)
   ATP + D-mannose -> ADP + D-mannose 6-phosphate + H+  (cytoplasm)
   Genes: NGK1 [YLR446W] or HXK1 [YFR053C] or HXK2 [YGL253W]

23. pyruvate dehydrogenase
   CoA + NAD + pyruvate -> acetyl-CoA + CO2 + NADH  (cytoplasm)
   Genes: PDB1 [YBR221C] and PDA1 [YER178W] and LPD1 [YFL018C] and PDX1 [YGR193C] and LAT1 [YNL071W]

24. alpha-D-Glucose 6-phosphate ketol-isomerase
   alpha-D-Glucose 6-phosphate <-> beta-D-Glucose 6-phosphate  (cytoplasm)
   Genes: YMR099C
   Note: added after new annotation (PR #142)

25. phosphofructokinase (s7p)
   ATP + sedoheptulose 7-phosphate -> ADP + H+ + sedoheptulose 1,7-bisphosphate  (cytoplasm)
   Genes: PFK1 [YGR240C] and PFK2 [YMR205C]

26. sedoheptulose bisphosphatase
   H2O + sedoheptulose 1,7-bisphosphate -> phosphate + sedoheptulose 7-phosphate  (cytoplasm)
   Genes: SHB17 [YKR043C]
   Note: model.S(610,855) curated (PR #222)

Genes: ADH4, ADH3, ALD6, ALD4, FBA1, GPM1, ERR2, ENO1, ENO2, ERR3, ERR1, PGI1, TDH3, TDH1, TDH2, NGK1, HXK1, HXK2, GLK1, EMI2, PFK1, PFK2, PGK1, YOR283W, PDC6, PDC1, PDC5, PDB1, PDA1, LPD1, PDX1, LAT1, CDC19, PYK2, TPI1, ADH5, ADH1, HFD1, ALD2, ALD5, SHB17, YMR099C